Pathway: Oxidative phosphorylation - Citrobacter sp. TBCP-5362
KEGG pathway ciq00190
Organism: Citrobacter sp. TBCP-5362 (Prokaryotes > Bacteria > Enterobacteria > Citrobacter)
Derived from the reference map by orthology, which does not show that the pathway is active here.
Only part of this genome's gene assignments is listed here.
Class: Metabolism > Energy metabolism

## Reactions
Succinate + Quinone => Fumarate + Hydroquinone. Quinone + Succinate <=> Hydroquinone + Fumarate (R02164, EC 1.3.5.1). Catalysed by succinate dehydrogenase flavoprotein subunit: sdhA (FD428_14815); succinate dehydrogenase cytochrome b subunit: sdhC (FD428_14825); succinate dehydrogenase membrane anchor subunit: sdhD (FD428_14820); succinate dehydrogenase flavoprotein subunit: frdA (FD428_19300); succinate dehydrogenase subunit C: frdC (FD428_19310); succinate dehydrogenase subunit D: frdD (FD428_19315).
Ubiquinone + NADH + H+ => Ubiquinol + NAD+. Ubiquinone + NADH + H+ + 4 H+ <=> Ubiquinol + NAD+ + 4 H+ (R11945, EC 7.1.1.2). Catalysed by NADH-quinone oxidoreductase subunit A: nuoA (FD428_07040); NADH-quinone oxidoreductase subunit E: nuoE (FD428_07055); NADH-quinone oxidoreductase subunit F: nuoF (FD428_07060); NADH-quinone oxidoreductase subunit G: nuoG (FD428_07065); NADH-quinone oxidoreductase subunit H: nuoH (FD428_07070); NADH-quinone oxidoreductase subunit I: nuoI (FD428_07075); NADH-quinone oxidoreductase subunit J: nuoJ (FD428_07080); NADH-quinone oxidoreductase subunit K: nuoK (FD428_07085); NADH-quinone oxidoreductase subunit L: nuoL (FD428_07090); NADH-quinone oxidoreductase subunit M: nuoM (FD428_07095); NADH-quinone oxidoreductase subunit N: nuoN (FD428_07100).

## Other genes on the map
petA (FD428_09985): ubiquinol-cytochrome c reductase iron-sulfur subunit [K00411; EC 7.1.1.8]
cydX (FD428_14710): cytochrome bd-I ubiquinol oxidase subunit X [K00424; EC 7.1.1.7]
FD428_14715: cytochrome d ubiquinol oxidase subunit II [K00426; EC 7.1.1.7]
ppk1 (FD428_06055): polyphosphate kinase [K00937; EC 2.7.4.1]
atpB (FD428_21575): F-type H+-transporting ATPase subunit a [K02108]
atpF (FD428_21585): F-type H+-transporting ATPase subunit b [K02109]
atpE (FD428_21580): F-type H+-transporting ATPase subunit c [K02110]
atpA (FD428_21595): F-type H+/Na+-transporting ATPase subunit alpha [K02111; EC 7.1.2.2, 7.2.2.1]
atpD (FD428_21605): F-type H+/Na+-transporting ATPase subunit beta [K02112; EC 7.1.2.2, 7.2.2.1]
atpH (FD428_21590): F-type H+-transporting ATPase subunit delta [K02113]
atpC (FD428_21610): F-type H+-transporting ATPase subunit epsilon [K02114]
atpG (FD428_21600): F-type H+-transporting ATPase subunit gamma [K02115]
cyoE (FD428_16145): heme o synthase [K02257; EC 2.5.1.141]

## Modules complete in this genome
NADH:quinone oxidoreductase, prokaryotes (M00144)
Succinate dehydrogenase, prokaryotes (M00149)
Cytochrome bc1 complex respiratory unit (M00151)
F-type ATPase, prokaryotes and chloroplasts (M00157)
